AGORA2 Streptococcus mutans TCI 86: Nucleotide interconversion
Organism: Streptococcus mutans TCI 86
49 reactions and 46 genes.

1. Adenylate Kinase (ADK1), EC 2.7.4.3
   AMP + ATP <=> 2 ADP  (cytosol)
   Genes: (WP_019318502.1 or K5I_RS0108645) or WP_019323002.1

2. Adenylate Cyclase (ADNCYC), EC 4.6.1.1
   ATP => 3,5-cyclic AMP(1-) + Diphosphate  (cytosol)
   Genes: (K5I_RS0104635 or WP_019323221.1) or (K5I_RS0104635 or WP_019323221.1)

3. ADPribose Diphosphatase (ADPRDP), EC 3.6.1.13
   ADPribose + Water => AMP + 2 proton + alpha-D-Ribose 5-phosphate  (cytosol)
   Genes: K5I_RS0106100 or K5I_RS0107120 or WP_002263556.1

4. Adenylosuccinate Synthase (ADSS), EC 6.3.4.4
   L-aspartate + GTP + IMP => N6-(1,2-Dicarboxyethyl)-AMP + GDP + 2 proton + hydrogenphosphate  (cytosol)
   Genes: WP_002262728.1 or K5I_RS0101085

5. 3, 5-Bisphosphate Nucleotidase (BPNT), EC 3.1.3.7, 3.1.3.97
   Water + adenosine 3,5-bismonophosphate(4-) => AMP + hydrogenphosphate  (cytosol)

6. ATPcytidine 5-Phosphotransferase (CYTDK1), EC 2.7.1.213, 2.7.1.48
   ATP + Cytidine => ADP + CMP + proton  (cytosol)
   Genes: K5I_RS0105995 or WP_002262709.1

7. cytidine kinase (GTP) (CYTDK2), EC 2.7.1.213, 2.7.1.48
   Cytidine + GTP => CMP + GDP + proton  (cytosol)
   Genes: K5I_RS0105995 or WP_002262709.1

8. ITPcytidine 5-phosphotransferase (CYTDK3), EC 2.7.4.14
   Cytidine + ITP(3-) => CMP + proton + IDP(3-)  (cytosol)
   Genes: WP_002266688.1 or K5I_RS0103040

9. Cytidylate Kinase (CMP) (CYTK1), EC 2.7.4.14, 2.7.4.25
   ATP + CMP <=> ADP + CDP  (cytosol)
   Genes: K5I_RS0103040 or WP_002266688.1

10. Ribonucleoside-Diphosphate Reductase (CDP) (RNDR3), EC 1.17.4.1
   CDP + Reduced thioredoxin => dCDP + Water + Oxidized thioredoxin  (cytosol)
   Genes: K5I_RS0107695 and K5I_RS0102935 and K5I_RS0102930

11. Cytidylate Kinase (dCMP) (CYTK2), EC 2.7.4.13, 2.7.4.14, 2.7.4.25
   ATP + dCMP <=> ADP + dCDP  (cytosol)
   Genes: WP_002266688.1 or K5I_RS0103040

12. Deoxyguanylate Kinase (dGMP:ATP) (DGK1), EC 2.7.4.12, 2.7.4.13, 2.7.4.8
   ATP + dGMP <=> ADP + dGDP  (cytosol)
   Genes: (gmk or K5I_RS0102060) or (gmk or K5I_RS0102060)

13. Deoxyuridine Kinase (ATP:Deoxyuridine) (DURIK1), EC 2.7.1.145, 2.7.1.21
   ATP + Deoxyuridine => ADP + dUMP + proton  (cytosol)
   Genes: I6L88_RS03990 or K5I_RS0104820

14. Thymidylate Synthase (TMDS), EC 2.1.1.45
   dUMP + 5,10-Methylenetetrahydrofolate => 7,8-Dihydrofolate + dTMP  (cytosol)
   Genes: I6L88_RS04600 or K5I_RS0104120

15. DTMP Kinase (DTMPK), EC 2.7.4.12, 2.7.4.13, 2.7.4.9
   ATP + dTMP => ADP + dTDP  (cytosol)
   Genes: K5I_RS0107260 or WP_002262681.1

16. Nucleoside-Diphosphate Kinase (ATP:dTDP) (NDPK4), EC 2.7.4.6
   ATP + dTDP <=> ADP + dTTP  (cytosol)

17. ATP:dUMP Phosphotransferase (URIDK3), EC 3.2.1.18
   ATP + dUMP <=> ADP + dUDP  (cytosol)
   Genes: gmk or K5I_RS0102060

18. Deoxyuridine Phosphorylase (DURIPP), EC 2.4.2.1, 2.4.2.2, 2.4.2.3, 2.4.2.4
   Deoxyuridine + hydrogenphosphate <=> 2-Deoxy-D-ribose 1-phosphate + uracil  (cytosol)
   Genes: (K5I_RS0105465 or K5I_RS0105455) or (WP_019323232.1 or K5I_RS0104990) or (WP_019314050.1 or WP_002273316.1)

19. Guanylate Kinase (GMP:ATP) (GK1), EC 2.7.4.8
   ATP + GMP <=> ADP + GDP  (cytosol)
   Genes: (K5I_RS0102060 or gmk) or (gmk or K5I_RS0102060)

20. IMP Dehydrogenase (IMPD), EC 1.1.1.205
   Water + IMP + Nicotinamide adenine dinucleotide => proton + Nicotinamide adenine dinucleotide - reduced + Xanthosine 5-phosphate  (cytosol)
   Genes: K5I_RS0109325 or WP_002262457.1

21. 5-Nucleotidase (XMP) (NTD10), EC 3.1.3.5
   Water + Xanthosine 5-phosphate => hydrogenphosphate + xanthosine  (cytosol)
   Genes: K5I_RS0105375

22. Purine-Nucleoside Phosphorylase (Xanthosine) (PUNP7), EC 2.4.2.-, 2.4.2.1
   hydrogenphosphate + xanthosine <=> alpha-D-Ribose 1-phosphate + Xanthine  (cytosol)
   Genes: (K5I_RS0105455 or K5I_RS0105465) or (WP_002273316.1 or WP_019314050.1)

23. Purine-Nucleoside Phosphorylase (Adenosine) (PUNP1), EC 2.4.2.1
   Adenosine + hydrogenphosphate <=> Adenine + alpha-D-Ribose 1-phosphate  (cytosol)
   Genes: (K5I_RS0105455 or K5I_RS0105465) or (WP_002273316.1 or WP_019314050.1)

24. Guanosine Aminohydrolase (r1384), EC 3.5.4.15
   Guanosine + Water + proton <=> Ammonium + xanthosine  (cytosol)
   Genes: WP_019314062.1 or K5I_RS0105605

25. Inosine hydrolase (INSH), EC 3.2.2.8
   Water + Inosine => Hypoxanthine + D-ribose  (cytosol)
   Genes: WP_019323321.1

26. Nucleoside-Diphosphate Kinase (ATP:GDP) (NDPK1), EC 2.7.4.6
   ATP + GDP <=> ADP + GTP  (cytosol)

27. Nucleoside-Diphosphate Kinase (ATP:UDP) (NDPK2), EC 2.7.4.6
   ATP + UDP <=> ADP + UTP  (cytosol)

28. CTP Synthase (NH3) (CTPS1), EC 6.3.4.2
   ATP + Ammonium + UTP => ADP + CTP + 2 proton + hydrogenphosphate  (cytosol)
   Genes: K5I_RS0100415 or (K5I_RS0101390 or WP_002264885.1)

29. ribonucleoside-triphosphate reductase (CTP) (RNTR3), EC 1.17.4.2
   CTP + Reduced thioredoxin => dCTP + Water + Oxidized thioredoxin  (cytosol)
   Genes: K5I_RS0108960

30. UTPcytidine 5-phosphotransferase (CYTDK4), EC 2.7.1.48
   Cytidine + UTP => CMP + proton + UDP  (cytosol)
   Genes: K5I_RS0105995 or WP_002262709.1

31. ribonucleoside-triphosphate reductase (UTP) (RNTR4), EC 1.17.4.2
   Reduced thioredoxin + UTP => dUTP + Water + Oxidized thioredoxin  (cytosol)
   Genes: K5I_RS0108960

32. ATP:nucleoside-phosphate phosphotransferase (NPPH)
   ATP + Nucleoside phosphate <=> ADP + Nucleoside diphosphate  (cytosol)
   Genes: K5I_RS0102060 or gmk

33. 5-Nucleotidase (dAMP) (NTD6), EC 3.1.3.5, 3.1.3.89
   dAMP(2-) + Water => 2-deoxyadenosine + hydrogenphosphate  (cytosol)
   Genes: K5I_RS0105375

34. Deoxyadenosine Deaminase (DADA), EC 3.5.4.4
   2-deoxyadenosine + Water + proton => Deoxyinosine + Ammonium  (cytosol)
   Genes: WP_002267283.1 or K5I_RS0105750

35. 5-Nucleotidase (AMP) (NTD7), EC 3.1.3.5
   AMP + Water => Adenosine + hydrogenphosphate  (cytosol)
   Genes: K5I_RS0105375

36. Adenosine Kinase (ADNK1), EC 2.7.1.20, 2.7.1.74
   Adenosine + ATP => ADP + AMP + proton  (cytosol)
   Genes: K5I_RS0107015 or WP_002313059.1

37. 5-Nucleotidase (dGMP) (NTD8), EC 3.1.3.5, 3.1.3.89
   dGMP + Water => Deoxyguanosine + hydrogenphosphate  (cytosol)
   Genes: K5I_RS0105375

38. 5-Nucleotidase (GMP) (NTD9), EC 3.1.3.5
   GMP + Water => Guanosine + hydrogenphosphate  (cytosol)
   Genes: K5I_RS0105375

39. Ribonucleoside-Diphosphate Reductase (ADP) (RNDR1), EC 1.17.4.1
   ADP + Reduced thioredoxin => dADP + Water + Oxidized thioredoxin  (cytosol)
   Genes: K5I_RS0102930 and K5I_RS0107695 and K5I_RS0102935

40. guanylate kinase (GMPdATP) (GK2), EC 2.7.4.8
   dATP + GMP <=> dADP + GDP  (cytosol)
   Genes: gmk or K5I_RS0102060

41. ATP:AMP Phosphotransferase Ec:2.7.4.11 (r0345)
   ATP + dAMP(2-) <=> ADP + dADP  (cytosol)
   Genes: (WP_019318502.1 or K5I_RS0108645) or WP_019323002.1

42. Ribonucleoside-Diphosphate Reductase (GDP) (RNDR2), EC 1.17.4.1
   GDP + Reduced thioredoxin => dGDP + Water + Oxidized thioredoxin  (cytosol)
   Genes: K5I_RS0102935 and K5I_RS0107695 and K5I_RS0102930

43. Ribonucleoside-Diphosphate Reductase (UDP) (RNDR4), EC 1.17.4.1
   Reduced thioredoxin + UDP => dUDP + Water + Oxidized thioredoxin  (cytosol)
   Genes: K5I_RS0102930 and K5I_RS0107695 and K5I_RS0102935

44. ribonucleoside-triphosphate reductase (ATP) (RNTR1), EC 1.17.4.2
   ATP + Reduced thioredoxin => dATP + Water + Oxidized thioredoxin  (cytosol)
   Genes: K5I_RS0108960

45. ribonucleoside-triphosphate reductase (GTP) (RNTR2), EC 1.17.4.2
   GTP + Reduced thioredoxin => dGTP + Water + Oxidized thioredoxin  (cytosol)
   Genes: K5I_RS0108960

46. Nucleoside triphosphate tripolyhydrolase (NTPTP1), EC 3.1.5.1
   dGTP + Water => Deoxyguanosine + triphosphate(5-)  (cytosol)
   Genes: K5I_RS0103140

47. adenylate kinase (Inorganic triphosphate) (ADK2), EC 2.7.4.3
   AMP + triphosphate(5-) <=> ADP + Diphosphate  (cytosol)
   Genes: WP_019318502.1 or K5I_RS0108645

48. Thymidine Kinase (ATP:Thymidine) (TMDK1), EC 2.7.1.145, 2.7.1.21
   ATP + Thymidine => ADP + dTMP + proton  (cytosol)
   Genes: I6L88_RS03990 or K5I_RS0104820

49. UMP Kinase (UMPK), EC 2.7.4.14, 2.7.4.22, 2.7.4.4
   ATP + UMP <=> ADP + UDP  (cytosol)
   Genes: (WP_019318502.1 or K5I_RS0108645) or (gmk or K5I_RS0102060)

Genes: WP_019318502.1, K5I_RS0108645, WP_019323002.1, K5I_RS0104635, WP_019323221.1, K5I_RS0107015, WP_002313059.1, K5I_RS0106100, K5I_RS0107120, WP_002263556.1, WP_002262728.1, K5I_RS0101085, K5I_RS0100415, K5I_RS0101390, WP_002264885.1, K5I_RS0105995, WP_002262709.1, WP_002266688.1, K5I_RS0103040, WP_002267283.1, K5I_RS0105750, gmk, K5I_RS0102060, K5I_RS0107260, WP_002262681.1, I6L88_RS03990, K5I_RS0104820, K5I_RS0105465, K5I_RS0105455, WP_019323232.1, K5I_RS0104990, WP_019314050.1, WP_002273316.1, K5I_RS0109325, WP_002262457.1, WP_019323321.1, K5I_RS0105375, K5I_RS0103140, K5I_RS0102930, K5I_RS0107695, K5I_RS0102935, K5I_RS0108960, I6L88_RS04600, K5I_RS0104120, WP_019314062.1, K5I_RS0105605